# Other glycan degradation - Lysinibacillus sp. CD3-6
KEGG pathway lyc00511
Organism: Lysinibacillus sp. CD3-6 (Prokaryotes > Bacteria > Bacilli > Lysinibacillus)
Derived from the reference map by orthology, which does not show that the pathway is active here.
Class: Metabolism > Glycan biosynthesis and metabolism

[Genes]
- FH508_0006150: exo-alpha-sialidase [K01186; EC 3.2.1.18]
